Cardiolipin Biosynthesis CL(i-13:0/18:2(9Z,11Z)/22:0/i-24:0) (SMP0242207)

Organism: Homo sapiens
Category: Metabolite Pathway / Metabolic

Summary:
Cardiolipin (CL) is an important component of the inner mitochondrial membrane where it constitutes about 20% of the total lipid composition. It is essential for the optimal function of numerous enzymes that are involved in mitochondrial energy metabolism (Wikipedia). Cardiolipin biosynthesis occurs mainly in the mitochondria, but there also exists an alternative synthesis route for CDP-diacylglycerol that takes place in the endoplasmic reticulum. This second route may supplement this pathway. All membrane-localized enzymes are coloured dark green in the image. First, dihydroxyacetone phosphate (or glycerone phosphate) from glycolysis is used by the cytosolic enzyme glycerol-3-phosphate dehydrogenase [NAD(+)] to synthesize sn-glycerol 3-phosphate. Second, the mitochondrial outer membrane enzyme glycerol-3-phosphate acyltransferase esterifies an acyl-group to the sn-1 position of sn-glycerol 3-phosphate to form 1-acyl-sn-glycerol 3-phosphate (lysophosphatidic acid or LPA). Third, the enzyme 1-acyl-sn-glycerol-3-phosphate acyltransferase converts LPA into phosphatidic acid (PA or 1,2-diacyl-sn-glycerol 3-phosphate) by esterifying an acyl-group to the sn-2 position of the glycerol backbone. PA is then transferred to the inner mitochondrial membrane to continue cardiolipin synthesis. Fourth, magnesium-dependent phosphatidate cytidylyltransferase catalyzes the conversion of PA into CDP-diacylglycerol. Fifth, CDP-diacylglycerol--glycerol-3-phosphate 3-phosphatidyltransferase synthesizes phosphatidylglycerophosphate (PGP). Sixth, phosphatidylglycerophosphatase and protein-tyrosine phosphatase dephosphorylates PGP to form phosphatidylglycerol (PG). Last, cardiolipin synthase catalyzes the synthesis of cardiolipin by transferring a phosphatidyl group from a second CDP-diacylglycerol to PG. It requires a divalent metal cation cofactor.

Proteins:
Glycerol-3-phosphate dehydrogenase [NAD(+)], cytoplasmic (GPD1, P21695); 1-Acyl-sn-glycerol-3-phosphate acyltransferase epsilon (AGPAT5, Q9NUQ2); Phosphatidate cytidylyltransferase 2 (CDS2, O95674); CDP-diacylglycerol--glycerol-3-phosphate 3-phosphatidyltransferase, mitochondrial (PGS1, Q32NB8); Phosphatidylglycerophosphatase and protein-tyrosine phosphatase 1 (PTPMT1, Q8WUK0); Cardiolipin synthase (CRLS1, Q9UJA2); Glycerol-3-phosphate acyltransferase

Genes in the diagram:
GPAM

Metabolites:
(9Z,11Z)-Octadecadienoyl-CoA; CDP-DG(i-13:0/18:2(9Z,11Z)); Coenzyme A; Cytidine monophosphate; Cytidine triphosphate; Dihydroxyacetone phosphate; Glycerol 3-phosphate; Hydrogen Ion; Isotridecanoyl-CoA; LysoPA(i-13:0/0:0); NAD; NADH; PA(i-13:0/18:2(9Z,11Z)); PG(16:0/16:0); PGP(i-13:0/18:2(9Z,11Z)); Phosphate; Pyrophosphate; Water

Reactions among these elements:
1. Dihydroxyacetone phosphate + NADH => Glycerol 3-phosphate + NAD; catalysed by Glycerol-3-phosphate dehydrogenase [NAD(+)], cytoplasmic (GPD1)
2. Isotridecanoyl-CoA + Glycerol 3-phosphate => Coenzyme A + LysoPA(i-13:0/0:0); catalysed by Glycerol-3-phosphate acyltransferase (GPAM)
3. LysoPA(i-13:0/0:0) + (9Z,11Z)-Octadecadienoyl-CoA => PA(i-13:0/18:2(9Z,11Z)) + Coenzyme A; catalysed by 1-Acyl-sn-glycerol-3-phosphate acyltransferase epsilon (AGPAT5)
4. Cytidine triphosphate + PA(i-13:0/18:2(9Z,11Z)) => Pyrophosphate + CDP-DG(i-13:0/18:2(9Z,11Z)); catalysed by Phosphatidate cytidylyltransferase 2 (CDS2)
5. CDP-DG(i-13:0/18:2(9Z,11Z)) + Glycerol 3-phosphate => PGP(i-13:0/18:2(9Z,11Z)) + Cytidine monophosphate; catalysed by CDP-diacylglycerol--glycerol-3-phosphate 3-phosphatidyltransferase, mitochondrial (PGS1)

References:
PMID 16678169, PMID 21173190, PMID 22409430, PMID 16460752, PMID 24549054, PMID 7772607, PMID 14702039, PMID 17974005